FUCDEGRA-NP in an organism or community that the file does not name
Subsystem of ER (cumbof/muODE), a genome-scale metabolic model of an organism or community that the file does not name. It holds 4 reactions and 3 genes.

reaction | equation | compartment | EC | gene rule | PMID
rxn01305_c0: 1,2-Ethanediol:NAD+ oxidoreductase | NAD + 1,2-Ethanediol ⇌ H+ + NADH + Glycolaldehyde | cytosol | 1.1.1.77 | CP001107_1_1973 or CP001107_1_86 or CP001107_1_946 | -
rxn01615_c0: Propane-1,2-diol:NAD+ oxidoreductase | NAD + 1,2-Propanediol ⇌ H+ + NADH + L-Lactaldehyde | cytosol | 1.1.1.77 | CP001107_1_1973 or CP001107_1_86 or CP001107_1_946 | -
rxn15317_c0: (S)-Propane-1,2-diol:NAD+ oxidoreductase | NAD + (2S)-propane-1,2-diol ⇌ H+ + NADH + L-Lactaldehyde | cytosol | 1.1.1.77 | CP001107_1_1973 or CP001107_1_86 or CP001107_1_946 | -
rxn02209_c0: (R)-Propane-1,2-diol:NAD+ oxidoreductase | NAD + (R)-1,2-Propanediol ⇌ H+ + NADH + D-Lactaldehyde | cytosol | 1.1.1.77 | CP001107_1_1973 or CP001107_1_86 or CP001107_1_946 | -